44742.4 (emmamglass/ProbioticsAndWomensHealth): Taurine and hypotaurine metabolism
Organism: Desulfovibrio fairfieldensis
5 reactions and 6 genes.
The model file names no subsystems; reactions are grouped by the subsystem or pathway that their identifiers have in BiGG, VMH, KEGG or MetaCyc, so a group may be only a fragment of its pathway.
Identifiers like dfi:AXF13_15610 are KEGG genes, often of other species, which seem to stand in for this genome's matching genes.

1. Acetyl-Coa:Phosphate Acetyltransferase, EC 2.3.1.8
   Phosphate + Acetyl-CoA ⇌ CoA + Acetylphosphate  (cytosol)
   Genes: dfi:AXF13_15610

2. Acetate Kinase (Ec:2.7.2.1), EC 2.7.2.15
   ATP + Acetate ⇌ ADP + Acetylphosphate  (cytosol)
   Genes: dfi:AXF13_15605 or achr:C2U31_11105

3. taurine:pyruvate aminotransferase, EC 2.6.1.77
   Taurine + Pyruvate ⇌ L-Alanine + Sulfoacetaldehyde  (cytosol)
   Genes: dfi:AXF13_01545

4. Acetyl-Phosphate:Sulfite S-Acetyltransferase (Acyl-Phosphate, EC 2.3.3.15
   Sulfoacetaldehyde + Phosphate → Acetylphosphate + Sulfite  (cytosol)
   Genes: dfi:AXF13_15110

5. (5-L-Glutamyl)-Peptide:Taurine 5-Glutamyltransferase, EC 2.3.2.2
   (5-L-Glutamyl)-peptide + Taurine ⇌ 5-Glutamyl-taurine + Peptide  (cytosol)
   Genes: aci:ACIAD0485